One subsystem of 553174.6 (emmamglass/ProbioticsAndWomensHealth), a genome-scale metabolic model of Prevotella melaninogenica ATCC 25845: 5 reactions and 5 genes.
The model file names no subsystems; reactions are grouped by the subsystem or pathway that their identifiers have in BiGG, VMH, KEGG or MetaCyc, so a group may be only a fragment of its pathway.
The model names genes by KEGG entries, such as pmz:HMPREF0659_A6199. These are probably homologs, not this organism's own genes.

- Propionate + ATP → Propionyladenylate + PPi in the cytosol. ATP:propanoate adenyltransferase (EC 6.2.1.1, 6.2.1.17), encoded by pmz:HMPREF0659_A6199 or rch:RUM_09930.
- CoA + Propionyladenylate ⇌ AMP + H+ + Propionyl-CoA in the cytosol. Propionyladenylate:Coa Propionyltransferase (EC 6.2.1.1, 6.2.1.17), encoded by pmz:HMPREF0659_A6199 or rch:RUM_09930.
- Phosphate + Propionyl-CoA ⇌ Propionyl phosphate + CoA in the cytosol. PTAALT-RXN (EC 2.3.1.-, 2.3.1.222, 2.3.1.8), encoded by pmz:HMPREF0659_A6214.
- ATP + Propionate ⇌ ADP + Propionyl phosphate in the cytosol. ATP:propanoate phosphotransferase (EC 2.7.2.1, 2.7.2.15), encoded by pmz:HMPREF0659_A6215.
- 2-Oxobutyrate + CoA ⇌ Formate + Propionyl-CoA in the cytosol. 2-Oxobutanoate formate lyase (EC 2.3.1.-, 2.3.1.54), encoded by pmz:HMPREF0659_A7109.

Genes: pmz:HMPREF0659_A6199, rch:RUM_09930, pmz:HMPREF0659_A6214, pmz:HMPREF0659_A7109, pmz:HMPREF0659_A6215

Subsystem: Propanoate metabolism